EMBL GEMs Bilophila wadsworthia ATCC 49260: Pyrimidine metabolism
Organism: Bilophila wadsworthia ATCC 49260
3 reactions and 3 genes.
The model file names no subsystems; reactions are grouped by the subsystem or pathway that their identifiers have in BiGG, VMH, KEGG or MetaCyc, so a group may be only a fragment of its pathway.

- DCMP + H+ + H2O ⇌ DUMP + Ammonium in the cytosol. DCMP deaminase (EC 3.5.4.12), encoded by WCP94_RS10360.
- H2O + UTP → H+ + Phosphate + UDP in the cytosol. Nucleoside-triphosphatase (UTP) (EC 3.6.1.5), encoded by WP_051643792.1.
- H+ + IDP + Phosphoenolpyruvate → ITP + Pyruvate in the cytosol. Pyruvate kinase(5) (EC 2.7.1.40), encoded by WP_029436310.1.